One subsystem of Model Exported from COBRA Toolbox (ashi198/GSMM_internship), a genome-scale metabolic model of an organism or community that the file does not name: 4 reactions and 1 gene.

1. Coniferyl aldehyde:NADP oxidoreductase
   Coniferaldehyde + Water + Nicotinamide adenine dinucleotide phosphate ⇌ Ferulate + 2 proton + Nicotinamide adenine dinucleotide phosphate - reduced  (cytoplasm)
   Genes: fig|6666666.1014822.peg.4236

2. Coniferyl aldehyde:NAD oxidoreductase
   Coniferaldehyde + Water + Nicotinamide adenine dinucleotide ⇌ Ferulate + 2 proton + Nicotinamide adenine dinucleotide - reduced  (cytoplasm)
   Genes: fig|6666666.1014822.peg.4236

3. sinapoyl aldehyde:NADP oxidoreductase
   Water + Nicotinamide adenine dinucleotide phosphate + Sinapaldehyde ⇌ 2 proton + Nicotinamide adenine dinucleotide phosphate - reduced + Sinapate  (cytoplasm)
   Genes: fig|6666666.1014822.peg.4236

4. sinapoyl aldehyde:NAD oxidoreductase
   Water + Nicotinamide adenine dinucleotide + Sinapaldehyde ⇌ 2 proton + Nicotinamide adenine dinucleotide - reduced + Sinapate  (cytoplasm)
   Genes: fig|6666666.1014822.peg.4236

Subsystem: Phenylpropanoid biosynthesis